A KEGG organism pathway
Organism: Buchnera aphidicola (Aphis glycines) (Prokaryotes > Bacteria > Enterobacteria > Buchnera)
Genes are placed on KEGG's reference pathway by orthology. The organism may not use every step.

## Genes
* IX46_01525: transcription-repair-coupling factor [K03723; EC 5.6.2.4]
* IX46_00345: DNA ligase [K01972; EC 6.5.1.2]

The pathway described above: Nucleotide excision repair - Buchnera aphidicola (Aphis glycines)
KEGG pathway baph03420
Class: Genetic Information Processing > Replication and repair

Nucleotide excision repair (NER) is a mechanism to recognize and repair bulky DNA damage caused by compounds, environmental carcinogens, and exposure to UV-light. In humans hereditary defects in the NER pathway are linked to at least three diseases: xeroderma pigmentosum (XP), Cockayne syndrome (CS), and trichothiodystrophy (TTD). The repair of damaged DNA involves at least 30 polypeptides within two different sub-pathways of NER known as transcription-coupled repair (TCR-NER) and global genome repair (GGR-NER). TCR refers to the expedited repair of lesions located in the actively transcribed strand of genes by RNA polymerase II (RNAP II). In GGR-NER the first step of damage recognition involves XPC-hHR23B complex together with XPE complex (in prokaryotes, uvrAB complex). The following steps of GGR-NER and TCR-NER are similar.
